Lreu_mlc3 (Lactobacillus_reuteri_MM41A_GEM): Amino Acid Metabolism
Organism: Limosilactobacillus reuteri
15 reactions and 13 genes.
The model file names no subsystems; reactions are grouped by the subsystem or pathway that their identifiers have in BiGG, VMH, KEGG or MetaCyc, so a group may be only a fragment of its pathway.

1. 2 hydroxy 3 methylbutanoate dehydrogenase
   3-Methyl-2-oxobutanoate + H+ + NADH <-> 2 hydroxy 3 methyl butanoate + NAD+  (cytosol)
   Genes: ECM_RS0104700

2. 2 hydroxy 3 methylpentanoate dehydrogenase
   (S)-3-Methyl-2-oxopentanoate + H+ + NADH <-> 2 hydroxy 3 methyl pentanoate + NAD+  (cytosol)
   Genes: ECM_RS0104700

3. L 2 hydroxyisocaproate dehydrogenase
   4-Methyl-2-oxopentanoate + H+ + NADH <-> L 2 hydroxyisocaproate + NAD+  (cytosol)
   Genes: (ECM_RS0104700 or (ECM_RS0107240 or lp_2349_missing or lp_0350_missing)) or (LAR_RS10050_missing or ECM_RS0102185 or ECM_RS0107240)

4. acetyldiaminopimelate transaminase
   2-Oxoglutarate [cytosol] + H+ [cytosol] + N6 Acetyl LL 2 6 diaminoheptanedioate [cytosol] <-> N Acetyl L 2 amino 6 oxopimelate [default] + L-Glutamate [cytosol]
   Genes: ECM_RS0103135

5. aspartate transaminase
   4-Hydroxy-L-glutamate + 2-Oxoglutarate <-> D-4-Hydroxy-2-oxoglutarate + L-Glutamate  (cytosol)
   Genes: ECM_RS0100270

6. aspartate transaminase
   2-Oxoglutarate + L-Cysteine <-> L-Glutamate + Mercaptopyruvate  (cytosol)
   Genes: ECM_RS0100270

7. ornithine transacetylase, EC 2.3.1.35
   N2-Acetyl-L-ornithine + L-Glutamate <-> N-Acetyl-L-glutamate + L Ornithine  (cytosol)
   Genes: ECM_RS0107265 or ECM_RS0105570

8. 2 oxobutanoyl coa phosphotransacetylation
   2-Methylbutanoyl-CoA + Phosphate -> 2 methylbutanoyl p + CoA  (cytosol)
   Genes: ECM_RS0106360

9. 2 methylbutanoyl p acyl kinase
   2 methylbutanoyl p + ADP -> 2 methyl butanoic acid + ATP  (cytosol)
   Genes: LLMG_RS11480_missing or ECM_RS0107745

10. 2 methylbutanoic acid transport H symport
   2 methyl butanoic acid [cytosol] + H+ [cytosol] <-> 2 methyl butanoic acid [extracellular space] + H+ [extracellular space]

11. Isovaleryl coa phosphotransacetylation
   Isovaleryl-CoA + Phosphate -> CoA + Isovaleryl phosphate  (cytosol)
   Genes: ECM_RS0106360

12. Isovaleryl p acyl kinase
   ADP + Isovaleryl phosphate -> 3 methylbutanoic acid + ATP  (cytosol)
   Genes: LLMG_RS11480_missing or ECM_RS0107745

13. Isobutyryl phosphotransacetylase
   Isobutyryl-CoA + Phosphate -> CoA + Isobutyryl phosphate  (cytosol)
   Genes: ECM_RS0106360

14. Isobutyryl p acyl kinase
   ADP + Isobutyryl phosphate -> 2 methylpropanoic acid + ATP  (cytosol)
   Genes: LLMG_RS11480_missing or ECM_RS0107745

15. 2 methylpropanoic acid transport H symport
   2 methylpropanoic acid [cytosol] + H+ [cytosol] <-> 2 methylpropanoic acid [extracellular space] + H+ [extracellular space]

Genes: ECM_RS0104700, ECM_RS0107240, lp_2349_missing, lp_0350_missing, LAR_RS10050_missing, ECM_RS0102185, LLMG_RS11480_missing, ECM_RS0107745, ECM_RS0103135, ECM_RS0100270, ECM_RS0107265, ECM_RS0105570, ECM_RS0106360